Pathway: Biosynthesis of amino acids - Capnocytophaga sp. oral taxon 323
KEGG pathway col01230
Organism: Capnocytophaga sp. oral taxon 323 (Prokaryotes > Bacteria > Bacteroidota > Capnocytophaga)
The steps and any description are KEGG's general ones. This genome's genes are matched to them by orthology.
Class: Pathway map

Glycolysis, core module involving three-carbon compounds (module M00002, complete in this genome)
1. Glycerone phosphate <=> D-Glyceraldehyde 3-phosphate. D-Glyceraldehyde 3-phosphate <=> Glycerone phosphate (R01015, EC 5.3.1.1). Catalysed by triosephosphate isomerase (TIM): AM608_04080.
2. D-Glyceraldehyde 3-phosphate <=> 3-Phospho-D-glyceroyl phosphate. D-Glyceraldehyde 3-phosphate + Orthophosphate + NAD+ <=> 3-Phospho-D-glyceroyl phosphate + NADH + H+ (R01061, EC 1.2.1.12). Catalysed by glyceraldehyde 3-phosphate dehydrogenase (phosphorylating): AM608_00520.
3. 3-Phospho-D-glyceroyl phosphate <=> 3-Phospho-D-glycerate. ATP + 3-Phospho-D-glycerate <=> ADP + 3-Phospho-D-glyceroyl phosphate (R01512, EC 2.7.2.3). Catalysed by phosphoglycerate kinase: pgk (AM608_10265).
4. 3-Phospho-D-glycerate <=> 2-Phospho-D-glycerate. 2-Phospho-D-glycerate <=> 3-Phospho-D-glycerate (R01518, EC 5.4.2.11). Catalysed by 2,3-bisphosphoglycerate-dependent phosphoglycerate mutase: gpmA (AM608_03090).
5. 2-Phospho-D-glycerate <=> Phosphoenolpyruvate. 2-Phospho-D-glycerate <=> Phosphoenolpyruvate + H2O (R00658, EC 4.2.1.11). Catalysed by enolase 1/2/3: eno (AM608_04955).
6. Phosphoenolpyruvate => Pyruvate. ATP + Pyruvate <=> ADP + Phosphoenolpyruvate (R00200, EC 2.7.1.40). Catalysed by pyruvate kinase: AM608_08170.

Pentose phosphate pathway, non-oxidative phase, fructose-6P => ribose-5P (module M00007, complete in this genome)
1. D-Fructose 6-phosphate + D-Glyceraldehyde 3-phosphate <=> D-Erythrose 4-phosphate + D-Xylulose 5-phosphate (R01067, EC 2.2.1.1). Catalysed by transketolase: AM608_00280, AM608_02620.
2. D-Erythrose 4-phosphate + D-Fructose 6-phosphate <=> Sedoheptulose 7-phosphate + D-Glyceraldehyde 3-phosphate. Sedoheptulose 7-phosphate + D-Glyceraldehyde 3-phosphate <=> D-Erythrose 4-phosphate + D-Fructose 6-phosphate (R08575, EC 2.2.1.2). Catalysed by transaldolase: AM608_06190.
3. Sedoheptulose 7-phosphate + D-Glyceraldehyde 3-phosphate <=> D-Ribose 5-phosphate + D-Xylulose 5-phosphate (R01641, EC 2.2.1.1). Catalysed by transketolase: AM608_00280, AM608_02620.
4. D-Xylulose 5-phosphate <=> D-Ribulose 5-phosphate. D-Ribulose 5-phosphate <=> D-Xylulose 5-phosphate (R01529, EC 5.1.3.1). Catalysed by ribulose-phosphate 3-epimerase: AM608_05205.
5. D-Ribulose 5-phosphate <=> D-Ribose 5-phosphate. D-Ribose 5-phosphate <=> D-Ribulose 5-phosphate (R01056, EC 5.3.1.6). Catalysed by ribose 5-phosphate isomerase B: AM608_07480.

Cysteine biosynthesis, serine => cysteine (module M00021, complete in this genome)
1. L-Serine => O-Acetyl-L-serine. L-Serine + Acetyl-CoA <=> O-Acetyl-L-serine + CoA (R00586, EC 2.3.1.30). Catalysed by serine O-acetyltransferase: AM608_01595.
2. O-Acetyl-L-serine + Hydrogen sulfide => L-Cysteine. O-Acetyl-L-serine + Hydrogen sulfide <=> L-Cysteine + Acetate (R00897, EC 2.5.1.47). Catalysed by cysteine synthase: AM608_01600.

Lysine biosynthesis, succinyl-DAP pathway, aspartate => lysine (module M00016, partly present)
1. L-Aspartate => 4-Phospho-L-aspartate. ATP + L-Aspartate <=> ADP + 4-Phospho-L-aspartate (R00480, EC 2.7.2.4). Catalysed by aspartate kinase: AM608_04980; bifunctional aspartokinase / homoserine dehydrogenase 1: AM608_05580.
2. 4-Phospho-L-aspartate => L-Aspartate 4-semialdehyde. L-Aspartate 4-semialdehyde + Orthophosphate + NADP+ <=> 4-Phospho-L-aspartate + NADPH + H+ (R02291, EC 1.2.1.11). Catalysed by aspartate-semialdehyde dehydrogenase: AM608_01800.
3. L-Aspartate 4-semialdehyde => (2S,4S)-4-Hydroxy-2,3,4,5-tetrahydrodipicolinate. L-Aspartate 4-semialdehyde + Pyruvate <=> (2S,4S)-4-Hydroxy-2,3,4,5-tetrahydrodipicolinate + H2O (R10147, EC 4.3.3.7). Catalysed by 4-hydroxy-tetrahydrodipicolinate synthase: AM608_01430.
4. (2S,4S)-4-Hydroxy-2,3,4,5-tetrahydrodipicolinate => 2,3,4,5-Tetrahydrodipicolinate. 2,3,4,5-Tetrahydrodipicolinate + NAD+ + H2O <=> (2S,4S)-4-Hydroxy-2,3,4,5-tetrahydrodipicolinate + NADH + H+ (R04198, EC 1.17.1.8). Catalysed by 4-hydroxy-tetrahydrodipicolinate reductase: AM608_01550. Alternatively: 2,3,4,5-Tetrahydrodipicolinate + NADP+ + H2O <=> (2S,4S)-4-Hydroxy-2,3,4,5-tetrahydrodipicolinate + NADPH + H+ (R04199, EC 1.17.1.8). Catalysed by 4-hydroxy-tetrahydrodipicolinate reductase: AM608_01550.
5. 2,3,4,5-Tetrahydrodipicolinate => N-Succinyl-2-L-amino-6-oxoheptanedioate. Succinyl-CoA + 2,3,4,5-Tetrahydrodipicolinate + H2O <=> CoA + N-Succinyl-2-L-amino-6-oxoheptanedioate (R04365, EC 2.3.1.117). Catalysed by 2,3,4,5-tetrahydropyridine-2,6-dicarboxylate N-succinyltransferase: AM608_10715.
6. N-Succinyl-2-L-amino-6-oxoheptanedioate => N-Succinyl-LL-2,6-diaminoheptanedioate. N-Succinyl-LL-2,6-diaminoheptanedioate + 2-Oxoglutarate <=> N-Succinyl-2-L-amino-6-oxoheptanedioate + L-Glutamate (R04475, EC 2.6.1.17). Catalysed by acetylornithine/N-succinyldiaminopimelate aminotransferase: AM608_05250.
7. N-Succinyl-LL-2,6-diaminoheptanedioate => LL-2,6-Diaminoheptanedioate. Reaction R02734. No gene is listed for this step.
8. LL-2,6-Diaminoheptanedioate <=> meso-2,6-Diaminoheptanedioate (R02735, EC 5.1.1.7). Catalysed by diaminopimelate epimerase: AM608_00470.
9. meso-2,6-Diaminoheptanedioate => L-Lysine. meso-2,6-Diaminoheptanedioate <=> L-Lysine + CO2 (R00451, EC 4.1.1.20). Catalysed by diaminopimelate decarboxylase: AM608_03210.

Methionine biosynthesis, aspartate => homoserine => methionine (module M00017, partly present)
1. L-Aspartate => 4-Phospho-L-aspartate. Reaction R00480 (AM608_04980, AM608_05580), as in step 1 of module M00016.
2. 4-Phospho-L-aspartate => L-Aspartate 4-semialdehyde. Reaction R02291 (AM608_01800), as in step 2 of module M00016.
3. L-Aspartate 4-semialdehyde => L-Homoserine. L-Homoserine + NAD+ <=> L-Aspartate 4-semialdehyde + NADH + H+ (R01773, EC 1.1.1.3). Catalysed by bifunctional aspartokinase / homoserine dehydrogenase 1: AM608_05580. Alternatively: L-Homoserine + NADP+ <=> L-Aspartate 4-semialdehyde + NADPH + H+ (R01775, EC 1.1.1.3). Catalysed by bifunctional aspartokinase / homoserine dehydrogenase 1: AM608_05580.
4. L-Homoserine => O-Succinyl-L-homoserine. Succinyl-CoA + L-Homoserine <=> CoA + O-Succinyl-L-homoserine (R01777, EC 2.3.1.46). Catalysed by homoserine O-acetyltransferase/O-succinyltransferase: AM608_05570.
5. O-Succinyl-L-homoserine => L-Cystathionine. Reaction R03260. No gene is listed for this step.
6. From the product of step 3: L-Homoserine => O-Phospho-L-homoserine. Reaction R01771. No gene is listed for this step.
7. O-Phospho-L-homoserine => L-Cystathionine. Reaction R13363. No gene is listed for this step.
8. L-Cystathionine => L-Homocysteine. L-Cystathionine + H2O <=> L-Homocysteine + Ammonia + Pyruvate (R01286, EC 4.4.1.13). Catalysed by cysteine-S-conjugate beta-lyase: AM608_04015.
9. L-Homocysteine => L-Methionine. 5-Methyltetrahydropteroyltri-L-glutamate + L-Homocysteine <=> Tetrahydropteroyltri-L-glutamate + L-Methionine (R04405, EC 2.1.1.14). Catalysed by 5-methyltetrahydropteroyltriglutamate--homocysteine methyltransferase: AM608_01130.

Shikimate pathway, phosphoenolpyruvate + erythrose-4P => chorismate (module M00022, partly present)
1. Phosphoenolpyruvate + D-Erythrose 4-phosphate => 2-Dehydro-3-deoxy-D-arabino-heptonate 7-phosphate. Reaction R01826. No gene is listed for this step.
2. 2-Dehydro-3-deoxy-D-arabino-heptonate 7-phosphate => 3-Dehydroquinate. 2-Dehydro-3-deoxy-D-arabino-heptonate 7-phosphate <=> 3-Dehydroquinate + Orthophosphate (R03083, EC 4.2.3.4). Catalysed by 3-dehydroquinate synthase: AM608_00320.
3. 3-Dehydroquinate => 3-Dehydroshikimate. 3-Dehydroquinate <=> 3-Dehydroshikimate + H2O (R03084, EC 4.2.1.10). Catalysed by 3-dehydroquinate dehydratase II: AM608_03925.
4. 3-Dehydroshikimate => Shikimate. Reaction R02413. No gene is listed for this step.
5. Shikimate => Shikimate 3-phosphate. ATP + Shikimate <=> ADP + Shikimate 3-phosphate (R02412, EC 2.7.1.71). Catalysed by shikimate kinase: AM608_00045.
6. Shikimate 3-phosphate => 5-O-(1-Carboxyvinyl)-3-phosphoshikimate. Phosphoenolpyruvate + Shikimate 3-phosphate <=> Orthophosphate + 5-O-(1-Carboxyvinyl)-3-phosphoshikimate (R03460, EC 2.5.1.19). Catalysed by 3-phosphoshikimate 1-carboxyvinyltransferase: AM608_11035.
7. 5-O-(1-Carboxyvinyl)-3-phosphoshikimate => Chorismate. 5-O-(1-Carboxyvinyl)-3-phosphoshikimate <=> Chorismate + Orthophosphate (R01714, EC 4.2.3.5). Catalysed by chorismate synthase: AM608_03265.

Cysteine biosynthesis, methionine => cysteine (module M00609, partly present)
1. L-Methionine => S-Adenosyl-L-methionine. Orthophosphate + Diphosphate + S-Adenosyl-L-methionine <=> ATP + L-Methionine + H2O (R00177, EC 2.5.1.6). Catalysed by S-adenosylmethionine synthetase: AM608_04925.
2. S-Adenosyl-L-methionine => S-Adenosyl-L-homocysteine. Reaction R10404. No gene is listed for this step.
3. S-Adenosyl-L-homocysteine => S-Ribosyl-L-homocysteine. S-Adenosyl-L-homocysteine + H2O <=> S-Ribosyl-L-homocysteine + Adenine (R00194, EC 3.2.2.9). Catalysed by adenosylhomocysteine nucleosidase: AM608_03455.
4. S-Ribosyl-L-homocysteine => L-Homocysteine. S-Ribosyl-L-homocysteine <=> (S)-4,5-Dihydroxypentane-2,3-dione + L-Homocysteine (R01291, EC 4.4.1.21). Catalysed by S-ribosylhomocysteine lyase: AM608_08900.
5. L-Homocysteine => L-Cystathionine. Reaction R10305. No gene is listed for this step.
6. L-Cystathionine => L-Cysteine. L-Cystathionine + H2O <=> L-Cysteine + Ammonia + 2-Oxobutanoate (R01001, EC 4.4.1.1). Catalysed by cystathionine gamma-lyase / homocysteine desulfhydrase: AM608_00910.

Phenylalanine biosynthesis, chorismate => phenylpyruvate => phenylalanine (module M00024, partly present)
1. Chorismate <=> Prephenate (R01715, EC 5.4.99.5). Catalysed by chorismate mutase: AM608_04700.
2. Prephenate => Phenylpyruvate. Prephenate <=> Phenylpyruvate + H2O + CO2 (R01373, EC 4.2.1.51). Catalysed by prephenate dehydratase: AM608_08395.
3. Phenylpyruvate => L-Phenylalanine. L-Phenylalanine + 2-Oxoglutarate <=> Phenylpyruvate + L-Glutamate (R00694, EC 2.6.1.1). Catalysed by aspartate aminotransferase: AM608_02770.

Tyrosine biosynthesis, chorismate => HPP => tyrosine (module M00025, partly present)
1. Chorismate => Prephenate. Reaction R01715 (AM608_04700), as in step 1 of module M00024.
2. Prephenate => 3-(4-Hydroxyphenyl)pyruvate. Prephenate + NAD+ <=> 3-(4-Hydroxyphenyl)pyruvate + CO2 + NADH + H+ (R01728, EC 1.3.1.12). Catalysed by prephenate dehydrogenase: AM608_10775.
3. 3-(4-Hydroxyphenyl)pyruvate => L-Tyrosine. L-Tyrosine + 2-Oxoglutarate <=> 3-(4-Hydroxyphenyl)pyruvate + L-Glutamate (R00734, EC 2.6.1.1). Catalysed by aspartate aminotransferase: AM608_02770.

Serine biosynthesis, glycerate-3P => serine (module M00020, partly present)
1. 3-Phospho-D-glycerate <=> 3-Phosphonooxypyruvate. 3-Phospho-D-glycerate + NAD+ <=> 3-Phosphonooxypyruvate + NADH + H+ (R01513, EC 1.1.1.95). Catalysed by D-3-phosphoglycerate dehydrogenase / 2-oxoglutarate reductase: AM608_00780, AM608_01200.
2. 3-Phosphonooxypyruvate <=> O-Phospho-L-serine. O-Phospho-L-serine + 2-Oxoglutarate <=> 3-Phosphonooxypyruvate + L-Glutamate (R04173, EC 2.6.1.52). Catalysed by phosphoserine aminotransferase: AM608_02320.
3. O-Phospho-L-serine => L-Serine. Reaction R00582. No gene is listed for this step.

Formaldehyde assimilation, ribulose monophosphate pathway (module M00345, partly present)
1. D-Ribulose 5-phosphate + Formaldehyde <=> D-arabino-Hex-3-ulose 6-phosphate. Reaction R05338. No gene is listed for this step.
2. D-arabino-Hex-3-ulose 6-phosphate <=> D-Fructose 6-phosphate. Reaction R05339. No gene is listed for this step.
3. D-Fructose 6-phosphate <=> D-Fructose 1,6-bisphosphate. ATP + D-Fructose 6-phosphate <=> ADP + D-Fructose 1,6-bisphosphate (R00756, EC 2.7.1.11). Catalysed by 6-phosphofructokinase 1: AM608_00515.
4. D-Fructose 1,6-bisphosphate <=> D-Glyceraldehyde 3-phosphate. D-Fructose 1,6-bisphosphate <=> Glycerone phosphate + D-Glyceraldehyde 3-phosphate (R01068, EC 4.1.2.13). Catalysed by fructose-bisphosphate aldolase, class I: AM608_08305; fructose-bisphosphate aldolase, class II: AM608_04130.

Citrate cycle, first carbon oxidation, oxaloacetate => 2-oxoglutarate (module M00010, partly present)
1. Oxaloacetate + Acetyl-CoA => Citrate. Citrate + CoA <=> Acetyl-CoA + H2O + Oxaloacetate (R00351, EC 2.3.3.1). Catalysed by citrate synthase: gltA (AM608_07980).
2. Citrate => Isocitrate. Reaction R01325 then R01900 or R01324. No gene is listed for this step.
3. Isocitrate => 2-Oxoglutarate. Isocitrate + NADP+ <=> Oxalosuccinate + NADPH + H+ (R01899, EC 1.1.1.42). Catalysed by isocitrate dehydrogenase: AM608_07985. Then: Oxalosuccinate <=> 2-Oxoglutarate + CO2 (R00268, EC 1.1.1.42). Catalysed by isocitrate dehydrogenase: AM608_07985. Alternatively: Isocitrate + NADP+ <=> 2-Oxoglutarate + CO2 + NADPH + H+ (R00267, EC 1.1.1.42). Catalysed by isocitrate dehydrogenase: AM608_07985.

Further reactions
- 3-Methyl-2-oxobutanoic acid <=> L-Valine. L-Valine + 2-Oxoglutarate <=> 3-Methyl-2-oxobutanoic acid + L-Glutamate (R01214, EC 2.6.1.42). Catalysed by branched-chain amino acid aminotransferase: AM608_00405, AM608_06475.
- (S)-3-Methyl-2-oxopentanoic acid <=> L-Isoleucine. L-Isoleucine + 2-Oxoglutarate <=> (S)-3-Methyl-2-oxopentanoic acid + L-Glutamate (R02199, EC 2.6.1.42). Catalysed by branched-chain amino acid aminotransferase: AM608_00405, AM608_06475.
- N-Acetyl-L-glutamate 5-semialdehyde => N-Acetylornithine. N-Acetylornithine + 2-Oxoglutarate <=> N-Acetyl-L-glutamate 5-semialdehyde + L-Glutamate (R02283, EC 2.6.1.11). Catalysed by acetylornithine/N-succinyldiaminopimelate aminotransferase: AM608_05250.
- L-Threonine => 2-Oxobutanoate. L-Threonine <=> 2-Oxobutanoate + Ammonia (R00996, EC 4.3.1.19). Catalysed by threonine dehydratase: AM608_08230.
- L-Arogenate => L-Phenylalanine. L-Arogenate <=> L-Phenylalanine + H2O + CO2 (R00691, EC 4.2.1.51). Catalysed by prephenate dehydratase: AM608_08395.
- L-Serine + L-Homocysteine => L-Cystathionine. L-Serine + L-Homocysteine <=> L-Cystathionine + H2O (R01290, EC 4.2.1.22). Catalysed by cystathionine beta-synthase: AM608_01635.
- D-Ribose 5-phosphate => 5-Phospho-alpha-D-ribose 1-diphosphate. ATP + D-Ribose 5-phosphate <=> AMP + 5-Phospho-alpha-D-ribose 1-diphosphate (R01049, EC 2.7.6.1). Catalysed by ribose-phosphate pyrophosphokinase: AM608_01575.
- L-Aspartate <=> Oxaloacetate. L-Aspartate + 2-Oxoglutarate <=> Oxaloacetate + L-Glutamate (R00355, EC 2.6.1.1). Catalysed by aspartate aminotransferase: AM608_02770.
- L-Aspartate => L-Asparagine. ATP + L-Aspartate + Ammonia <=> AMP + Diphosphate + L-Asparagine (R00483, EC 6.3.1.1). Catalysed by aspartate--ammonia ligase: AM608_01005.
- L-Glutamate => L-Glutamine. ATP + L-Glutamate + Ammonia <=> ADP + Orthophosphate + L-Glutamine (R00253, EC 6.3.1.2). Catalysed by glutamine synthetase: AM608_08490.
- L-Threonine <=> Glycine. L-Threonine <=> Glycine + Acetaldehyde (R00751, EC 4.1.2.48). Catalysed by threonine aldolase: AM608_04090.
- Glycine <=> L-Serine. 5,10-Methylenetetrahydrofolate + Glycine + H2O <=> Tetrahydrofolate + L-Serine (R00945, EC 2.1.2.1). Catalysed by glycine hydroxymethyltransferase: glyA (AM608_00485).
- L-Serine => Pyruvate. L-Serine <=> Pyruvate + Ammonia (R00220, EC 4.3.1.17, 4.3.1.19). Catalysed by L-serine dehydratase: AM608_03075; threonine dehydratase: AM608_08230.
- O-Phospho-L-serine => L-Cysteine. O-Phospho-L-serine + Hydrogen sulfide <=> L-Cysteine + Orthophosphate (R07274, EC 2.5.1.47). Catalysed by cysteine synthase: AM608_01600.
- L-Leucine <=> 4-Methyl-2-oxopentanoate. L-Leucine + 2-Oxoglutarate <=> 4-Methyl-2-oxopentanoate + L-Glutamate (R01090, EC 2.6.1.42). Catalysed by branched-chain amino acid aminotransferase: AM608_00405, AM608_06475.

Modules complete in this genome
- Cysteine biosynthesis, serine => cysteine (M00021)
- Glycolysis, core module involving three-carbon compounds (M00002)
- PRPP biosynthesis, ribose-5P => PRPP (M00005)
- Pentose phosphate pathway, non-oxidative phase, fructose-6P => ribose-5P (M00007)
